Pentose phosphate pathway in Lactobacillus johnsonii
Subsystem of Lactobacillus johnsonii strain UMNLJ54 (Tjmoutinho/Lactobacillus), a genome-scale metabolic model of Lactobacillus johnsonii. It holds 13 reactions and 14 genes.
The model file names no subsystems; reactions are grouped by the subsystem or pathway that their identifiers have in BiGG, VMH, KEGG or MetaCyc, so a group may be only a fragment of its pathway.

- ATP + D-Ribose ⇌ ADP + H+ + ribose-5-phosphate in the cytosol. ATP:D-ribose 5-phosphotransferase (EC 2.7.1.15), encoded by 33959_._338_._peg_._1754.
- ATP + ribose-5-phosphate ⇌ AMP + H+ + PRPP in the cytosol. ATP:D-ribose-5-phosphate diphosphotransferase (EC 2.7.6.1), encoded by 33959_._338_._peg_._350 or 33959_._338_._peg_._489.
- Ribose 1-phosphate ⇌ ribose-5-phosphate in the cytosol. D-Ribose 1,5-phosphomutase (EC 5.4.2.2, 5.4.2.7), encoded by 33959_._338_._peg_._494.
- ATP + 2-keto-3-deoxygluconate ⇌ ADP + H+ + 2-Keto-3-deoxy-6-phosphogluconate in the cytosol. ATP:2-dehydro-3-deoxy-D-gluconate 6-phosphotransferase (EC 2.7.1.178, 2.7.1.45), encoded by 33959_._338_._peg_._1721.
- ATP + Glycerate ⇌ ADP + H+ + 2-Phospho-D-glycerate in the cytosol. ATP:(R)-glycerate 2-phosphotransferase (EC 2.7.1.-, 2.7.1.165, 2.7.1.31), encoded by 33959_._338_._peg_._1368.
- deoxyribose-5-phosphate ⇌ Acetaldehyde + Glyceraldehyde3-phosphate in the cytosol. 2-deoxy-D-ribose-5-phosphate acetaldehyde-lyase (D-glyceraldehyde-3-phosphate-forming) (EC 4.1.2.4), encoded by 33959_._338_._peg_._260.
- ADP + H+ + deoxyribose-5-phosphate ⇌ ATP + Thyminose in the cytosol. Deoxyribokinase (EC 2.7.1.15), encoded by 33959_._338_._peg_._1754.
- ATP + GLCN ⇌ ADP + H+ + 6-Phospho-D-gluconate in the cytosol. ATP:D-Gluconate 6-phosphotransferase (EC 2.7.1.12), encoded by 33959_._338_._peg_._1790 or 33959_._338_._peg_._1790.
- NADP + 6-Phospho-D-gluconate → NADPH + CO2 + D-Ribulose5-phosphate in the cytosol. 6-Phospho-D-gluconate:NADP+ 2-oxidoreductase (decarboxylating) (EC 1.1.1.351, 1.1.1.44), encoded by 33959_._338_._peg_._122.
- D-Ribulose5-phosphate ⇌ D-Xylulose5-phosphate in the cytosol. D-Ribulose-5-phosphate 3-epimerase (EC 5.1.3.1), encoded by 33959_._338_._peg_._1666 or 33959_._338_._peg_._1776.
- Phosphate + D-Xylulose5-phosphate → H2O + Glyceraldehyde3-phosphate + Acetylphosphate in the cytosol. D-Xylulose 5-phosphate D-glyceraldehyde-3-phosphate-lyase (adding phosphate; acetyl-phosphate-forming) (EC 4.1.2.22, 4.1.2.9), encoded by 33959_._338_._peg_._688.
- NADP + beta-D-Glucose 6-phosphate ⇌ NADPH + H+ + 6-phospho-D-glucono-1-5-lactone in the cytosol. beta-D-Glucose-6-phosphate:NADP+ 1-oxoreductase (EC 1.1.1.49), encoded by 33959_._338_._peg_._1649.
- H2O + 6-phospho-D-glucono-1-5-lactone → H+ + 6-Phospho-D-gluconate in the cytosol. 6-Phospho-D-glucono-1,5-lactone lactonohydrolase (EC 3.1.1.31), encoded by 33959_._338_._peg_._410.

Genes: 33959_._338_._peg_._1754, 33959_._338_._peg_._1721, 33959_._338_._peg_._1666, 33959_._338_._peg_._1776, 33959_._338_._peg_._1368, 33959_._338_._peg_._410, 33959_._338_._peg_._260, 33959_._338_._peg_._350, 33959_._338_._peg_._489, 33959_._338_._peg_._122, 33959_._338_._peg_._688, 33959_._338_._peg_._1790, 33959_._338_._peg_._1649, 33959_._338_._peg_._494